One subsystem of Path2Models BMID000000142238, a genome-scale metabolic model of Chlamydia psittaci 08DC60: 14 reactions and 5 genes.
The model assigns no subsystems; reactions are grouped by the KEGG pathway of their KEGG reaction, so a group may be only a fragment of its pathway. Arrows are two-way because the pipeline did not curate directions.

1. 5,10-Methylenetetrahydrofolate:glycine hydroxymethyltransferase, EC 2.1.2.1
   (6R)-5,10-methylenetetrahydrofolate + H2O + glycine <-> L-serine + (6S)-5,6,7,8-tetrahydrofolate  (intracellular)
   Genes: CPS0D_0253
   KEGG R00945

2. 5,6,7,8-tetrahydrofolate:NAD+ oxidoreductase, EC 1.5.1.3
   H(+) + NADH(2-) + dihydrofolate(2-) <-> (6S)-5,6,7,8-tetrahydrofolate + NAD(+)  (intracellular)
   Genes: CPS0D_1076
   KEGG R00936

3. dihydrofolate:NAD+ oxidoreductase, EC 1.5.1.3
   H(+) + NADH(2-) + folate <-> dihydrofolate(2-) + NAD(+)  (intracellular)
   Genes: CPS0D_1076
   KEGG R02235

4. 5,6,7,8-tetrahydrofolate:NADP+ oxidoreductase, EC 1.5.1.3
   H(+) + dihydrofolate(2-) + NADPH <-> NADP(+) + (6S)-5,6,7,8-tetrahydrofolate  (intracellular)
   Genes: CPS0D_1076
   KEGG R00939

5. dihydrofolate:NADP+ oxidoreductase, EC 1.5.1.3
   H(+) + NADPH + folate <-> dihydrofolate(2-) + NADP(+)  (intracellular)
   Genes: CPS0D_1076
   KEGG R02236

6. 5,10-methylenetetrahydrofolate:NADP+ oxidoreductase, EC 1.5.1.5
   (6R)-5,10-methylenetetrahydrofolate + NADP(+) <-> (6R)-5,10-methenyltetrahydrofolate + NADPH  (intracellular)
   Genes: CPS0D_0493
   KEGG R01220

7. 5,10-Methenyltetrahydrofolate 5-hydrolase (decyclizing), EC 3.5.4.9, 6.3.4.3
   H2O + (6R)-5,10-methenyltetrahydrofolate <-> H(+) + 10-formyltetrahydrofolate(2-)  (intracellular)
   Genes: CPS0D_0493
   KEGG R01655

8. 10-Formyltetrahydrofolate:L-methionyl-tRNA N-formyltransferase, EC 2.1.2.9
   (6S)-5,6,7,8-tetrahydrofolate + N-formylmethionyl-tRNA(fMet) <-> 10-formyltetrahydrofolate(2-) + Met-tRNA(Met)  (intracellular)
   Genes: CPS0D_0103
   KEGG R03940

9. 5-Formyltetrahydrofolate cyclo-ligase (ADP-forming), EC 6.3.3.2
   H(+) + ATP + 5-Formyltetrahydrofolate <-> H(+) + (6R)-5,10-methenyltetrahydrofolate + ADP + phosphate  (intracellular)
   Genes: CPS0D_1072
   KEGG R02301

10. 5,10-methylenetetrahydrofolate:NAD+ oxidoreductase, EC 1.5.1.15, 1.5.1.5
   (6R)-5,10-methylenetetrahydrofolate + NAD(+) <-> NADH(2-) + (6R)-5,10-methenyltetrahydrofolate  (intracellular)
   Genes: CPS0D_0493
   KEGG R01218

11. 5,6,7,8-tetrahydrofolate:NAD+ oxidoreductase, EC 1.5.1.3
   2 H(+) + 2 NADH(2-) + folate <-> (6S)-5,6,7,8-tetrahydrofolate + 2 NAD(+)  (intracellular)
   Genes: CPS0D_1076
   KEGG R00937

12. 5,6,7,8-tetrahydrofolate:NADP+ oxidoreductase, EC 1.5.1.3
   2 H(+) + 2 NADPH + folate <-> 2 NADP(+) + (6S)-5,6,7,8-tetrahydrofolate  (intracellular)
   Genes: CPS0D_1076
   KEGG R00940

13. 5,10-Methylenetetrahydrofolate:D-alanine 2-hydroxymethyltransferase, EC 2.1.2.7
   D-alanine zwitterion + (6R)-5,10-methylenetetrahydrofolate + H2O <-> 2-methylserine zwitterion + (6S)-5,6,7,8-tetrahydrofolate  (intracellular)
   Genes: CPS0D_0253
   KEGG R01225

14. S-aminomethyldihydrolipoylprotein:(6S)-tetrahydrofolate aminomethyltransferase (ammonia-forming), EC 2.1.2.10
   NH4(+) + dihydrolipoylprotein + (6R)-5,10-methylenetetrahydrofolate <-> (6S)-5,6,7,8-tetrahydrofolate + S(8)-aminomethyldihydrolipoylprotein  (intracellular)
   Genes: CPS0D_0253
   KEGG R04125

Genes: CPS0D_0253, CPS0D_1076, CPS0D_0493, CPS0D_1072, CPS0D_0103

Subsystem: One carbon pool by folate